One subsystem of HeriocheirGB1 (maureencarey/paradigm), a genome-scale metabolic model of an organism or community that the file does not name: 40 reactions and 3 genes.
The model file names no subsystems; reactions are grouped by the subsystem or pathway that their identifiers have in BiGG, VMH, KEGG or MetaCyc, so a group may be only a fragment of its pathway.

- Ergosterol [extracellular space] => Ergosterol [cytosol]. Ergosterol reversible transport, encoded by HERIO_2251-t39_1-p1. MetaNetX MNXR97950.
- Zymosterol [extracellular space] => Zymosterol [cytosol]. Zymosterol reversible transport, encoded by HERIO_2251-t39_1-p1. MetaNetX MNXR105285.
- ATP [cytosol] + 2 Calcium [cytosol] + H2O [cytosol] => ADP [cytosol] + 2 Calcium [extracellular space] + H+ [extracellular space] + Phosphate [cytosol]. CAATPS, encoded by HERIO_543-t39_1-p1. MetaNetX MNXR96438.
- ATP [cytosol] + H2O [cytosol] + Phosphatidylethanolamine (18:0/18:2(9Z,12Z)) [cytosol] => ADP [cytosol] + H+ [cytosol] + Phosphatidylethanolamine (18:0/18:2(9Z,12Z)) [extracellular space] + Phosphate [cytosol]. Aminophospholipid translocase (pe1801829Z12Z), extracellular, encoded by HERIO_1538-t39_1-p1. MetaNetX MNXR102447.
- ATP [cytosol] + H2O [cytosol] + Phosphatidylethanolamine (18:1(11Z)/18:2(9Z,12Z)) [cytosol] => ADP [cytosol] + H+ [cytosol] + Phosphatidylethanolamine (18:1(11Z)/18:2(9Z,12Z)) [extracellular space] + Phosphate [cytosol]. Aminophospholipid translocase (pe18111Z1829Z12Z), extracellular, encoded by HERIO_1538-t39_1-p1. MetaNetX MNXR102452.
- ATP [cytosol] + H2O [cytosol] + Phosphatidylethanolamine (18:1(11Z)/18:3(5Z,9Z,12Z)) [cytosol] => ADP [cytosol] + H+ [cytosol] + Phosphatidylethanolamine (18:1(11Z)/18:3(5Z,9Z,12Z)) [extracellular space] + Phosphate [cytosol]. Aminophospholipid translocase (pe18111Z1835Z9Z12Z), extracellular, encoded by HERIO_1538-t39_1-p1. MetaNetX MNXR102453.
- ATP [cytosol] + H2O [cytosol] + Phosphatidylethanolamine (18:1(9Z)/18:1(9Z)) [cytosol] => ADP [cytosol] + H+ [cytosol] + Phosphatidylethanolamine (18:1(9Z)/18:1(9Z)) [extracellular space] + Phosphate [cytosol]. Aminophospholipid translocase (pe1819Z1819Z), extracellular, encoded by HERIO_1538-t39_1-p1. MetaNetX MNXR102455.
- ATP [cytosol] + H2O [cytosol] + Phosphatidylethanolamine (18:1(9Z)/18:4(5Z,9Z,12Z,15Z)) [cytosol] => ADP [cytosol] + H+ [cytosol] + Phosphatidylethanolamine (18:1(9Z)/18:4(5Z,9Z,12Z,15Z)) [extracellular space] + Phosphate [cytosol]. Aminophospholipid translocase (pe1819Z1845Z9Z12Z15Z), extracellular, encoded by HERIO_1538-t39_1-p1. MetaNetX MNXR102458.
- ATP [cytosol] + H2O [cytosol] + Phosphatidylglycerophosphate (1-(11Z)-octadecenoyl,2-hexadecanoyl, 18:1(11Z)/16:0) [cytosol] => ADP [cytosol] + H+ [cytosol] + Phosphatidylglycerophosphate (1-(11Z)-octadecenoyl,2-hexadecanoyl, 18:1(11Z)/16:0) [extracellular space] + Phosphate [cytosol]. Aminophospholipid translocase (pgp18111Z160), extracellular, encoded by HERIO_1538-t39_1-p1. MetaNetX MNXR102556.
- Fecosterol [extracellular space] => Fecosterol [cytosol]. Fecosterol reversible transport, encoded by HERIO_2251-t39_1-p1. MetaNetX MNXR99529.
- ATP [cytosol] + H2O [cytosol] + 1-Phosphatidyl-D-myo-inositol (1-(9Z)-octadecenoyl,2-hexadecanoyl, 18:1(9Z)/16:0) [cytosol] => ADP [cytosol] + H+ [cytosol] + 1-Phosphatidyl-D-myo-inositol (1-(9Z)-octadecenoyl,2-hexadecanoyl, 18:1(9Z)/16:0) [extracellular space] + Phosphate [cytosol]. Aminophospholipid translocase (pail1819Z160), extracellular, encoded by HERIO_1538-t39_1-p1. MetaNetX MNXR102330.
- ATP [cytosol] + H2O [cytosol] + Phosphatidylethanolamine (18:0/18:1(9Z)) [cytosol] => ADP [cytosol] + H+ [cytosol] + Phosphatidylethanolamine (18:0/18:1(9Z)) [extracellular space] + Phosphate [cytosol]. Aminophospholipid translocase (pe1801819Z), extracellular, encoded by HERIO_1538-t39_1-p1. MetaNetX MNXR102446.
- ATP [cytosol] + H2O [cytosol] + Phosphatidylethanolamine (18:1(9Z)/18:2(9Z,12Z)) [cytosol] => ADP [cytosol] + H+ [cytosol] + Phosphatidylethanolamine (18:1(9Z)/18:2(9Z,12Z)) [extracellular space] + Phosphate [cytosol]. Aminophospholipid translocase (pe1819Z1829Z12Z), extracellular, encoded by HERIO_1538-t39_1-p1. MetaNetX MNXR102456.
- ATP [cytosol] + H2O [cytosol] + Phosphatidylglycerol (1-(11Z)-octadecenoyl,2-hexadecanoyl, 18:1(11Z)/16:0) [cytosol] => ADP [cytosol] + H+ [cytosol] + Phosphatidylglycerol (1-(11Z)-octadecenoyl,2-hexadecanoyl, 18:1(11Z)/16:0) [extracellular space] + Phosphate [cytosol]. Aminophospholipid translocase (pg18111Z160), extracellular, encoded by HERIO_1538-t39_1-p1. MetaNetX MNXR102522.
- ATP [cytosol] + H2O [cytosol] + Phosphatidylglycerol (1-(9Z)-octadecenoyl,2-hexadecanoyl, 18:1(9Z)/16:0) [cytosol] => ADP [cytosol] + H+ [cytosol] + Phosphatidylglycerol (1-(9Z)-octadecenoyl,2-hexadecanoyl, 18:1(9Z)/16:0) [extracellular space] + Phosphate [cytosol]. Aminophospholipid translocase (pg1819Z160), extracellular, encoded by HERIO_1538-t39_1-p1. MetaNetX MNXR102523.
- ATP [cytosol] + H2O [cytosol] + Phosphatidylglycerophosphate (1-(9Z)-octadecenoyl,2-hexadecanoyl, 18:1(9Z)/16:0) [cytosol] => ADP [cytosol] + H+ [cytosol] + Phosphatidylglycerophosphate (1-(9Z)-octadecenoyl,2-hexadecanoyl, 18:1(9Z)/16:0) [extracellular space] + Phosphate [cytosol]. Aminophospholipid translocase (pgp1819Z160), extracellular, encoded by HERIO_1538-t39_1-p1. MetaNetX MNXR102557.
- Episterol [extracellular space] => Episterol [cytosol]. Episterol reversible transport, encoded by HERIO_2251-t39_1-p1. MetaNetX MNXR97944.
- ATP [cytosol] + H2O [cytosol] + Phosphatidylethanolamine (18:0/18:3(5Z,9Z,12Z)) [cytosol] => ADP [cytosol] + H+ [cytosol] + Phosphatidylethanolamine (18:0/18:3(5Z,9Z,12Z)) [extracellular space] + Phosphate [cytosol]. Aminophospholipid translocase (pe1801835Z9Z12Z), extracellular, encoded by HERIO_1538-t39_1-p1. MetaNetX MNXR102448.
- ATP [cytosol] + H2O [cytosol] + Phosphatidylethanolamine (18:0/18:4(5Z,9Z,12Z,15Z)) [cytosol] => ADP [cytosol] + H+ [cytosol] + Phosphatidylethanolamine (18:0/18:4(5Z,9Z,12Z,15Z)) [extracellular space] + Phosphate [cytosol]. Aminophospholipid translocase (pe1801845Z9Z12Z15Z), extracellular, encoded by HERIO_1538-t39_1-p1. MetaNetX MNXR102449.
- ATP [cytosol] + H2O [cytosol] + Phosphatidylethanolamine (18:1(11Z)/18:1(9Z)) [cytosol] => ADP [cytosol] + H+ [cytosol] + Phosphatidylethanolamine (18:1(11Z)/18:1(9Z)) [extracellular space] + Phosphate [cytosol]. Aminophospholipid translocase (pe18111Z1819Z), extracellular, encoded by HERIO_1538-t39_1-p1. MetaNetX MNXR102451.
- ATP [cytosol] + H2O [cytosol] + Phosphatidylethanolamine (18:1(11Z)/18:4(5Z,9Z,12Z,15Z)) [cytosol] => ADP [cytosol] + H+ [cytosol] + Phosphatidylethanolamine (18:1(11Z)/18:4(5Z,9Z,12Z,15Z)) [extracellular space] + Phosphate [cytosol]. Aminophospholipid translocase (pe18111Z1845Z9Z12Z15Z), extracellular, encoded by HERIO_1538-t39_1-p1. MetaNetX MNXR102454.
- ATP [cytosol] + H2O [cytosol] + Phosphatidylethanolamine (18:2(9Z,12Z)/18:3(5Z,9Z,12Z)) [cytosol] => ADP [cytosol] + H+ [cytosol] + Phosphatidylethanolamine (18:2(9Z,12Z)/18:3(5Z,9Z,12Z)) [extracellular space] + Phosphate [cytosol]. Aminophospholipid translocase (pe1829Z12Z1835Z9Z12Z), extracellular, encoded by HERIO_1538-t39_1-p1. MetaNetX MNXR102460.
- Lanosterol [extracellular space] => Lanosterol [cytosol]. Lanosterol reversible transport, encoded by HERIO_2251-t39_1-p1. MetaNetX MNXR101014.
- ATP [cytosol] + H2O [cytosol] + 1-Phosphatidyl-D-myo-inositol (1-(11Z)-octadecenoyl,2-hexadecanoyl, 18:1(11Z)/16:0) [cytosol] => ADP [cytosol] + H+ [cytosol] + 1-Phosphatidyl-D-myo-inositol (1-(11Z)-octadecenoyl,2-hexadecanoyl, 18:1(11Z)/16:0) [extracellular space] + Phosphate [cytosol]. Aminophospholipid translocase (pail18111Z160), extracellular, encoded by HERIO_1538-t39_1-p1. MetaNetX MNXR102329.
- ATP [cytosol] + H2O [cytosol] + Phosphatidylethanolamine (18:1(9Z)/18:3(5Z,9Z,12Z)) [cytosol] => ADP [cytosol] + H+ [cytosol] + Phosphatidylethanolamine (18:1(9Z)/18:3(5Z,9Z,12Z)) [extracellular space] + Phosphate [cytosol]. Aminophospholipid translocase (pe1819Z1835Z9Z12Z), extracellular, encoded by HERIO_1538-t39_1-p1. MetaNetX MNXR102457.
- ATP [cytosol] + H2O [cytosol] => ADP [cytosol] + H+ [extracellular space] + Phosphate [cytosol]. ATPase  cytosolic (EC 3.6.4.11, 3.6.3.27, 3.6.4.2, 3.6.3.15, 3.6.4.4, 3.6.3.12, 3.6.3.20, 3.6.4.9, 3.6.3.25, 3.6.3.28, 3.6.3.22, 3.6.3.5, 3.6.3.37, 3.6.3.50, 3.6.3.51, 3.6.3.6, 3.6.3.7, 3.6.4.12, 3.6.3.46, 3.6.4.3, 3.6.4.6, 3.6.3.1, 3.6.3.9, 3.6.3.19, 3.6.3.39, 3.6.3.54, 3.6.4.10, 3.6.1.3, 3.6.4.8, 3.6.3.38, 3.6.3.26, 3.6.3.3, 3.6.3.2, 3.6.3.23, 3.6.3.21, 3.6.3.29, 3.6.3.42, 3.6.3.17, 3.6.3.40, 3.6.3.32, 3.6.3.43, 3.6.3.47, 3.6.3.30, 3.6.3.31, 3.6.3.44, 3.6.3.4, 3.6.1.8, 3.6.3.48, 3.6.3.53, 3.6.4.1, 3.6.3.8, 3.6.4.5, 3.6.3.18, 3.6.3.24, 3.6.1.5, 3.6.3.36, 3.6.3.14, 3.6.3.34, 3.6.3.41, 3.6.3.35, 3.6.4.7, 3.6.3.33, 3.6.3.52, 3.6.4.13, 3.6.3.10, 3.6.3.11, 3.6.3.16, 3.6.1.15, 3.6.3.49), no gene assigned. Rhea 13065, 13066; KEGG R00086; MetaNetX MNXR96131.
- H+ [extracellular space] + Zinc [extracellular space] => H+ [cytosol] + Zinc [cytosol]. Zinc (Zn2+)-Iron (Fe2+) Permease (Zip), Tcdb:2.A.55.2.3, no gene assigned.
- L-Aspartate [extracellular space] + 3 H+ [extracellular space] => L-Aspartate [cytosol] + 3 H+ [cytosol]. L-asparate transport via proton symport (3 H), no gene assigned. MetaNetX MNXR96105.
- L-Aspartate [extracellular space] + 2 H+ [extracellular space] => L-Aspartate [cytosol] + 2 H+ [cytosol]. Aspartate transport via proton symport (2 H), no gene assigned. Rhea 29288, 29287; MetaNetX MNXR96104.
- ATP [cytosol] + H2O [cytosol] + Maltotetraose [extracellular space] => ADP [cytosol] + H+ [cytosol] + Maltotetraose [cytosol] + Phosphate [cytosol]. Maltotetraose transport via ABC system (EC 3.6.3), no gene assigned. MetaNetX MNXR101360.
- ATP [cytosol] + Calcium [cytosol] + H2O [cytosol] => ADP [cytosol] + Calcium [extracellular space] + H+ [extracellular space] + Phosphate [cytosol]. Ca ATPase, no gene assigned.
- ATP [cytosol] + H2O [cytosol] + Sulfate [cytosol] => ADP [cytosol] + H+ [cytosol] + Phosphate [cytosol] + Sulfate [extracellular space]. Active transport, no gene assigned. Rhea 10194, 10193; MetaNetX MNXR105437.
- ATP [cytosol] + CoA [cytosol] + Tetradecanoate (n-C14:0) [extracellular space] => AMP [cytosol] + Diphosphate [cytosol] + Tetradecanoyl-CoA (n-C14:0CoA) [cytosol]. Uptake of uptake of Hexadecanoate by the enterocytes by the enterocytes, no gene assigned. MetaNetX MNXR104970.
- ATP [cytosol] + H2O [cytosol] + Potassium [extracellular space] => ADP [cytosol] + H+ [extracellular space] + Potassium [cytosol] + Phosphate [cytosol]. H+/K+ gastric/non-gastric P-ATPase and ABC ATPase (EC 3.6.3.10, 3.6.3.12), no gene assigned. Rhea 16778, 16779; MetaNetX MNXR100657.
- Fe2+ [extracellular space] + GTP [cytosol] + H2O [cytosol] => Fe2+ [cytosol] + GDP [cytosol] + H+ [cytosol] + Phosphate [cytosol]. Ferrous iron uptake (GTP-dependent), plasma membrane, no gene assigned. MetaNetX MNXR99502.
- ATP [cytosol] + CoA [cytosol] + Hexadecanoate (n-C16:0) [extracellular space] => AMP [cytosol] + Palmitoyl-CoA (n-C16:0CoA) [cytosol] + Diphosphate [cytosol]. Uptake of Hexadecanoate by the enterocytes (EC 6.2.1.3), no gene assigned. MetaNetX MNXR102341.
- ATP [cytosol] + H2O [cytosol] + Maltopentaose [extracellular space] => ADP [cytosol] + H+ [cytosol] + Maltopentaose [cytosol] + Phosphate [cytosol]. Maltopentaose transport via ABC system, no gene assigned. MetaNetX MNXR101355.
- H2O [extracellular space] => H2O [cytosol]. H2O transport via diffusion, no gene assigned. Rhea 29670, 29668; MetaNetX MNXR98641.
- ATP [cytosol] + H2O [cytosol] + Taurocholic acid [cytosol] => ADP [cytosol] + H+ [cytosol] + Phosphate [cytosol] + Taurocholic acid [extracellular space]. ABC bile acid transporter, no gene assigned. Rhea 50055, 50054; MetaNetX MNXR104744.
- ATP [cytosol] + H2O [cytosol] + Taurocholic acid [extracellular space] => ADP [cytosol] + H+ [cytosol] + Phosphate [cytosol] + Taurocholic acid [cytosol]. Bile Acid Transport by ABCa8, no gene assigned.

Subsystem: Transport, extracellular